One subsystem of 36834.0 (lanl/friendlyNets), a genome-scale metabolic model of Clostridium celatum: 4 reactions and 2 genes.
The model file names no subsystems; reactions are grouped by the subsystem or pathway that their identifiers have in BiGG, VMH, KEGG or MetaCyc, so a group may be only a fragment of its pathway.

1. rxn46365_c0, EC 6.3.2.29
   [L-4-(L-arginin-2-N-yl)aspartate]3 + ATP + L-Aspartate <=> cyanophycin primer-L-aspartate + ADP + Phosphate + H+  (cytosol)
   Genes: MCE9655604.1

2. rxn46344_c0, EC 6.3.2.30
   ATP + L-Arginine + cyanophycin primer-L-aspartate <=> ADP + Phosphate + [L-4-(L-arginin-2-N-yl)aspartic acid]n  (cytosol)
   Genes: MCE9655604.1

3. CphA (ambiguous), EC 6.3.2.29
   [L-4-(L-arginin-2-N-yl)aspartic acid]n + ATP + L-Aspartate <=> Cyanophycin-aspartate + ADP + Phosphate  (cytosol)
   Genes: MCE9655604.1

4. rxn42177_c0, EC 3.4.15.6
   H2O + [L-4-(L-arginin-2-N-yl)aspartic acid]n <=> (2S)-2-{[(3S)-3-azaniumyl-3-carboxylatopropanoyl]amino}-5-{[azaniumyl(imino)methyl]amino}pentanoate  (cytosol)
   Genes: MCE9655603.1

Subsystem: cyanophycin metabolism